AGORA2 Escherichia coli P0305260 2: Purine catabolism
Organism: Escherichia coli P0305260 2
14 reactions and 16 genes.

1. 5aizc decarboxylase (5AIZCDC), EC 4.1.1.21
   5-amino-1-(5-phospho-D-ribosyl)imidazole-4-carboxylate + proton → 5-amino-1-(5-phospho-D-ribosyl)imidazole + Carbon dioxide  (cytosol)
   Genes: (ECP03052602_RS03610 and ECP03052602_RS03615) or ECP03052602_RS03610 or ECP03052602_RS03615

2. Adenosine Deaminase (ADA), EC 3.5.4.4
   Adenosine + Water + proton → Inosine + Ammonium  (cytosol)
   Genes: ECP03052602_RS09575

3. Purine-Nucleoside Phosphorylase (Inosine) (PUNP5), EC 2.4.2.1, 2.4.2.15
   Inosine + hydrogenphosphate ⇌ Hypoxanthine + alpha-D-Ribose 1-phosphate  (cytosol)
   Genes: ECP03052602_RS24415 or ECP03052602_RS13845

4. Purine-Nucleoside Phosphorylase (Deoxyinosine) (PUNP6), EC 2.4.2.1, 2.4.2.4
   Deoxyinosine + hydrogenphosphate ⇌ 2-Deoxy-D-ribose 1-phosphate + Hypoxanthine  (cytosol)
   Genes: ECP03052602_RS24415 or ECP03052602_RS13845

5. Purine-Nucleoside Phosphorylase (Deoxyadenosine) (PUNP2), EC 2.4.2.1
   2-deoxyadenosine + hydrogenphosphate ⇌ 2-Deoxy-D-ribose 1-phosphate + Adenine  (cytosol)
   Genes: ECP03052602_RS24415 or ECP03052602_RS13845

6. Purine-Nucleoside Phosphorylase (Deoxyguanosine) (PUNP4), EC 2.4.2.1, 2.4.2.4
   Deoxyguanosine + hydrogenphosphate ⇌ 2-Deoxy-D-ribose 1-phosphate + Guanine  (cytosol)
   Genes: ECP03052602_RS24415 or ECP03052602_RS13845

7. Purine-Nucleoside Phosphorylase (Guanosine) (PUNP3), EC 2.4.2.1, 2.4.2.15
   Guanosine + hydrogenphosphate ⇌ Guanine + alpha-D-Ribose 1-phosphate  (cytosol)
   Genes: ECP03052602_RS24415 or ECP03052602_RS13845

8. adenosine hydrolase (ADNUC), EC 3.2.2.8
   Adenosine + Water → Adenine + D-ribose  (cytosol)
   Genes: ECP03052602_RS12585 or ECP03052602_RS00600

9. allantoinase (ALLTN), EC 3.5.2.5
   Allantoin + Water → allantoate + proton  (cytosol)
   Genes: ECP03052602_RS03560

10. 5-Nucleotidase (IMP) (NTD11), EC 3.1.3.5, 3.1.3.99
   Water + IMP → Inosine + hydrogenphosphate  (cytosol)
   Genes: ECP03052602_RS03405

11. ureidoglycolate dehydrogenase (URDGLYCD), EC 1.1.1.154
   Nicotinamide adenine dinucleotide + (-)-Ureidoglycolate → proton + Nicotinamide adenine dinucleotide - reduced + Oxalureate  (cytosol)
   Genes: ECP03052602_RS03585

12. (S)-urdglyc[c]:nad[c]P+ oxidoreductase (URDGLYCR), EC 1.1.1.154
   Nicotinamide adenine dinucleotide phosphate + (-)-Ureidoglycolate ⇌ proton + Nicotinamide adenine dinucleotide phosphate - reduced + Oxalureate  (cytosol)
   Genes: ECP03052602_RS03585

13. Xanthine phosphoribosyltransferase, reversible (XPPTr), EC 2.4.2.22, 2.4.2.8
   Diphosphate + Xanthosine 5-phosphate ⇌ 5-Phospho-alpha-D-ribose 1-diphosphate + Xanthine  (cytosol)
   Genes: ECP03052602_RS01100 or ECP03052602_RS02015

14. Xanthine:NAD+ Oxidoreductase (r0502), EC 1.17.1.4
   Water + Nicotinamide adenine dinucleotide + Xanthine → proton + Nicotinamide adenine dinucleotide - reduced + Urate  (cytosol)
   Genes: ECP03052602_RS02385 or (ECP03052602_RS16185 and ECP03052602_RS16180 and ECP03052602_RS16175)

Genes: ECP03052602_RS03610, ECP03052602_RS03615, ECP03052602_RS09575, ECP03052602_RS12585, ECP03052602_RS00600, ECP03052602_RS03560, ECP03052602_RS03405, ECP03052602_RS24415, ECP03052602_RS13845, ECP03052602_RS03585, ECP03052602_RS01100, ECP03052602_RS02015, ECP03052602_RS02385, ECP03052602_RS16185, ECP03052602_RS16180, ECP03052602_RS16175